One subsystem of tarmodelspombe (hongzhonglu/AlphaGEM), a genome-scale metabolic model of an organism or community that the file does not name: 227 reactions and 33 genes (part 1 of 2).

reaction | equation | compartment | EC | gene rule | PMID
ethanolamine kinase | ATP + ethanolamine -> ADP + H+ + O-phosphoethanolamine | cytosol | 2.7.1.32, 2.7.1.82 | Q10276 | 9506987
phosphoethanolamine cytidyltransferase | CTP + H+ + O-phosphoethanolamine -> CDP-ethanolamine + diphosphate | cytosol | 2.7.7.14 | Q9UTI6 | -
glycerol-3-phosphate dehydrogenase (NAD) | dihydroxyacetone phosphate + H+ + NADH -> glycerol 3-phosphate + NAD | cytosol | 1.1.1.8 | Q09845 or P21696 | 8196651
glycerophosphodiester phosphodiesterase (glycerophosphocholine) | H2O + sn-glycero-3-phosphocholine -> choline + glycerol 3-phosphate + H+ | cytosol | 3.1.4.46 | Q9C104 | 16141200
choline kinase | ATP + choline -> ADP + choline phosphate + H+ | cytosol | 2.7.1.32 | Q10276 | 10329685
choline phosphate cytididyltransferase | choline phosphate + CTP + H+ -> CDP-choline + diphosphate | cytosol | 2.7.7.15 | O74975 | -
acyl dhap reductase (16:0), ER membrane | H+ + NADPH + acylglycerone phosphate (16:0) -> NADP(+) + 1-acyl-sn-glycerol 3-phosphate (16:0) | erm | 1.1.1.101 | O74628 or Q1MTR7 or Q09851 | 22345606
acyl dhap reductase (16:1), ER membrane | H+ + NADPH + acylglycerone phosphate (16:1) -> NADP(+) + 1-acyl-sn-glycerol 3-phosphate (16:1) | erm | 1.1.1.101 | O74628 or Q1MTR7 or Q09851 | 22345606
acyl dhap reductase (18:0), ER membrane | H+ + NADPH + acylglycerone phosphate (18:0) -> NADP(+) + 1-acyl-sn-glycerol 3-phosphate (18:0) | erm | 1.1.1.101 | O74628 or Q1MTR7 or Q09851 | 22345606
acyl dhap reductase (18:1), ER membrane | H+ + NADPH + acylglycerone phosphate (18:1) -> NADP(+) + 1-acyl-sn-glycerol 3-phosphate (18:1) | erm | 1.1.1.101 | O74628 or Q1MTR7 or Q09851 | 22345606
acyl dhap reductase (16:0), lipid particle | H+ + acylglycerone phosphate (16:0) + NADPH -> 1-acyl-sn-glycerol 3-phosphate (16:0) + NADP(+) | lp | 1.1.1.101 | O74628 or Q1MTR7 or Q09851 | 22345606
acyl dhap reductase (16:1), lipid particle | H+ + acylglycerone phosphate (16:1) + NADPH -> 1-acyl-sn-glycerol 3-phosphate (16:1) + NADP(+) | lp | 1.1.1.101 | O74628 or Q1MTR7 or Q09851 | 22345606
acyl dhap reductase (18:0), lipid particle | H+ + acylglycerone phosphate (18:0) + NADPH -> 1-acyl-sn-glycerol 3-phosphate (18:0) + NADP(+) | lp | 1.1.1.101 | O74628 or Q1MTR7 or Q09851 | 22345606
acyl dhap reductase (18:1), lipid particle | H+ + acylglycerone phosphate (18:1) + NADPH -> 1-acyl-sn-glycerol 3-phosphate (18:1) + NADP(+) | lp | 1.1.1.101 | O74628 or Q1MTR7 or Q09851 | 22345606
CDP-diacylglycerol synthase (1-16:0, 2-16:1), mitochondrial membrane | phosphatidate (1-16:0, 2-16:1) + CTP + H+ <-> diphosphate + CDP-diacylglycerol (1-16:0, 2-16:1) | mitochondrial membrane | 2.7.7.41 | Q9P381 | 22345606
phosphatidylglycerolphosphate synthase (1-16:0, 2-16:1), mitochondrial membrane | CDP-diacylglycerol (1-16:0, 2-16:1) + glycerol 3-phosphate -> CMP + 3-(3-sn-phosphatidyl)-sn-glycerol 1-phosphate (1-16:0, 2-16:1) | mitochondrial membrane | 2.7.8.5 | Q9HDW1 | 22345606
PGP phosphatase (1-16:0, 2-16:1), mitochondrial membrane | 3-(3-sn-phosphatidyl)-sn-glycerol 1-phosphate (1-16:0, 2-16:1) + H2O -> 2 H+ + phosphatidylglycerol (1-16:0, 2-16:1) + phosphate | mitochondrial membrane | 3.1.3.27 | Q9Y7U3 | 22345606
PG phospholipase C (1-16:0, 2-16:1), mitochondrial membrane | H2O + phosphatidylglycerol (1-16:0, 2-16:1) -> 2 H+ + glycerol 3-phosphate + diglyceride (1-16:0, 2-16:1) | mitochondrial membrane | 3.1.4.- | O14169 | 22345606
phosphatidylglycerolphosphate synthase (1-16:1, 2-16:1), mitochondrial membrane | CDP-diacylglycerol (1-16:1, 2-16:1) + glycerol 3-phosphate -> CMP + 3-(3-sn-phosphatidyl)-sn-glycerol 1-phosphate (1-16:1, 2-16:1) | mitochondrial membrane | 2.7.8.5 | Q9HDW1 | 22345606
PGP phosphatase (1-16:1, 2-16:1), mitochondrial membrane | 3-(3-sn-phosphatidyl)-sn-glycerol 1-phosphate (1-16:1, 2-16:1) + H2O -> 2 H+ + phosphate + phosphatidylglycerol (1-16:1, 2-16:1) | mitochondrial membrane | 3.1.3.27 | Q9Y7U3 | 22345606
PG phospholipase C (1-16:1, 2-16:1), mitochondrial membrane | H2O + phosphatidylglycerol (1-16:1, 2-16:1) -> 2 H+ + glycerol 3-phosphate + diglyceride (1-16:1, 2-16:1) | mitochondrial membrane | 3.1.4.- | O14169 | 22345606
phosphatidylglycerolphosphate synthase (1-18:0, 2-16:1), mitochondrial membrane | CDP-diacylglycerol (1-18:0, 2-16:1) + glycerol 3-phosphate -> CMP + 3-(3-sn-phosphatidyl)-sn-glycerol 1-phosphate (1-18:0, 2-16:1) | mitochondrial membrane | 2.7.8.5 | Q9HDW1 | 22345606
PGP phosphatase (1-18:0, 2-16:1), mitochondrial membrane | 3-(3-sn-phosphatidyl)-sn-glycerol 1-phosphate (1-18:0, 2-16:1) + H2O -> 2 H+ + phosphate + phosphatidylglycerol (1-18:0, 2-16:1) | mitochondrial membrane | 3.1.3.27 | Q9Y7U3 | 22345606
PG phospholipase C (1-18:0, 2-16:1), mitochondrial membrane | H2O + phosphatidylglycerol (1-18:0, 2-16:1) -> 2 H+ + glycerol 3-phosphate + diglyceride (1-18:0, 2-16:1) | mitochondrial membrane | 3.1.4.- | O14169 | 22345606
phosphatidylglycerolphosphate synthase (1-18:1, 2-16:1), mitochondrial membrane | CDP-diacylglycerol (1-18:1, 2-16:1) + glycerol 3-phosphate -> CMP + 3-(3-sn-phosphatidyl)-sn-glycerol 1-phosphate (1-18:1, 2-16:1) | mitochondrial membrane | 2.7.8.5 | Q9HDW1 | 22345606
PGP phosphatase (1-18:1, 2-16:1), mitochondrial membrane | 3-(3-sn-phosphatidyl)-sn-glycerol 1-phosphate (1-18:1, 2-16:1) + H2O -> 2 H+ + phosphate + phosphatidylglycerol (1-18:1, 2-16:1) | mitochondrial membrane | 3.1.3.27 | Q9Y7U3 | 22345606
PG phospholipase C (1-18:1, 2-16:1), mitochondrial membrane | H2O + phosphatidylglycerol (1-18:1, 2-16:1) -> 2 H+ + glycerol 3-phosphate + diglyceride (1-18:1, 2-16:1) | mitochondrial membrane | 3.1.4.- | O14169 | 22345606
phosphatidylglycerolphosphate synthase (1-16:0, 2-18:1), mitochondrial membrane | CDP-diacylglycerol (1-16:0, 2-18:1) + glycerol 3-phosphate -> CMP + 3-(3-sn-phosphatidyl)-sn-glycerol 1-phosphate (1-16:0, 2-18:1) | mitochondrial membrane | 2.7.8.5 | Q9HDW1 | 22345606
PGP phosphatase (1-16:0, 2-18:1), mitochondrial membrane | 3-(3-sn-phosphatidyl)-sn-glycerol 1-phosphate (1-16:0, 2-18:1) + H2O -> 2 H+ + phosphate + phosphatidylglycerol (1-16:0, 2-18:1) | mitochondrial membrane | 3.1.3.27 | Q9Y7U3 | 22345606
PG phospholipase C (1-16:0, 2-18:1), mitochondrial membrane | H2O + phosphatidylglycerol (1-16:0, 2-18:1) -> 2 H+ + glycerol 3-phosphate + diglyceride (1-16:0, 2-18:1) | mitochondrial membrane | 3.1.4.- | O14169 | 22345606
phosphatidylglycerolphosphate synthase (1-16:1, 2-18:1), mitochondrial membrane | CDP-diacylglycerol (1-16:1, 2-18:1) + glycerol 3-phosphate -> CMP + 3-(3-sn-phosphatidyl)-sn-glycerol 1-phosphate (1-16:1, 2-18:1) | mitochondrial membrane | 2.7.8.5 | Q9HDW1 | 22345606
PGP phosphatase (1-16:1, 2-18:1), mitochondrial membrane | 3-(3-sn-phosphatidyl)-sn-glycerol 1-phosphate (1-16:1, 2-18:1) + H2O -> 2 H+ + phosphate + phosphatidylglycerol (1-16:1, 2-18:1) | mitochondrial membrane | 3.1.3.27 | Q9Y7U3 | 22345606
PG phospholipase C (1-16:1, 2-18:1), mitochondrial membrane | H2O + phosphatidylglycerol (1-16:1, 2-18:1) -> 2 H+ + glycerol 3-phosphate + diglyceride (1-16:1, 2-18:1) | mitochondrial membrane | 3.1.4.- | O14169 | 22345606
CDP-diacylglycerol synthase (1-16:1, 2-16:1), mitochondrial membrane | CTP + H+ + phosphatidate (1-16:1, 2-16:1) <-> diphosphate + CDP-diacylglycerol (1-16:1, 2-16:1) | mitochondrial membrane | 2.7.7.41 | Q9P381 | 22345606
CDP-diacylglycerol synthase (1-18:0, 2-16:1), mitochondrial membrane | CTP + H+ + phosphatidate (1-18:0, 2-16:1) <-> diphosphate + CDP-diacylglycerol (1-18:0, 2-16:1) | mitochondrial membrane | 2.7.7.41 | Q9P381 | 22345606
CDP-diacylglycerol synthase (1-18:1, 2-16:1), mitochondrial membrane | CTP + H+ + phosphatidate (1-18:1, 2-16:1) <-> diphosphate + CDP-diacylglycerol (1-18:1, 2-16:1) | mitochondrial membrane | 2.7.7.41 | Q9P381 | 22345606
CDP-diacylglycerol synthase (1-16:0, 2-18:1), mitochondrial membrane | CTP + H+ + phosphatidate (1-16:0, 2-18:1) <-> diphosphate + CDP-diacylglycerol (1-16:0, 2-18:1) | mitochondrial membrane | 2.7.7.41 | Q9P381 | 22345606
CDP-diacylglycerol synthase (1-16:1, 2-18:1), mitochondrial membrane | CTP + H+ + phosphatidate (1-16:1, 2-18:1) <-> diphosphate + CDP-diacylglycerol (1-16:1, 2-18:1) | mitochondrial membrane | 2.7.7.41 | Q9P381 | 22345606
lysoPI acyltransferase (1-18:0, 2-16:1), ER membrane | stearoyl-CoA + sn-2-acyl-1-lysophosphatidylinositol (16:1) <-> CoA + 1-phosphatidyl-1D-myo-inositol (1-18:0, 2-16:1) | erm | 2.3.-.- | O94361 | 22345606
lysoPI acyltransferase (1-18:0, 2-18:1), ER membrane | stearoyl-CoA + sn-2-acyl-1-lysophosphatidylinositol (18:1) <-> CoA + 1-phosphatidyl-1D-myo-inositol (1-18:0, 2-18:1) | erm | 2.3.-.- | O94361 | 22345606
PS decarboxylase (1-16:0, 2-16:1), mitochondrial membrane | phosphatidyl-L-serine (1-16:0, 2-16:1) -> CO2 + phosphatidylethanolamine (1-16:0, 2-16:1) | mitochondrial membrane | 4.1.1.65 | Q9UTB5 or O14333 | 22345606
PS decarboxylase (1-16:1, 2-16:1), mitochondrial membrane | phosphatidyl-L-serine (1-16:1, 2-16:1) -> CO2 + phosphatidylethanolamine (1-16:1, 2-16:1) | mitochondrial membrane | 4.1.1.65 | Q9UTB5 or O14333 | 22345606
PS decarboxylase (1-18:0, 2-16:1), mitochondrial membrane | phosphatidyl-L-serine (1-18:0, 2-16:1) -> CO2 + phosphatidylethanolamine (1-18:0, 2-16:1) | mitochondrial membrane | 4.1.1.65 | Q9UTB5 or O14333 | 22345606
PS decarboxylase (1-18:1, 2-16:1), mitochondrial membrane | phosphatidyl-L-serine (1-18:1, 2-16:1) -> CO2 + phosphatidylethanolamine (1-18:1, 2-16:1) | mitochondrial membrane | 4.1.1.65 | Q9UTB5 or O14333 | 22345606
PS decarboxylase (1-16:0, 2-18:1), mitochondrial membrane | phosphatidyl-L-serine (1-16:0, 2-18:1) -> CO2 + phosphatidylethanolamine (1-16:0, 2-18:1) | mitochondrial membrane | 4.1.1.65 | Q9UTB5 or O14333 | 22345606
PS decarboxylase (1-16:1, 2-18:1), mitochondrial membrane | phosphatidyl-L-serine (1-16:1, 2-18:1) -> CO2 + phosphatidylethanolamine (1-16:1, 2-18:1) | mitochondrial membrane | 4.1.1.65 | Q9UTB5 or O14333 | 22345606
PS decarboxylase (1-18:0, 2-18:1), mitochondrial membrane | phosphatidyl-L-serine (1-18:0, 2-18:1) -> CO2 + phosphatidylethanolamine (1-18:0, 2-18:1) | mitochondrial membrane | 4.1.1.65 | Q9UTB5 or O14333 | 22345606
PS decarboxylase (1-18:1, 2-18:1), mitochondrial membrane | phosphatidyl-L-serine (1-18:1, 2-18:1) -> CO2 + phosphatidylethanolamine (1-18:1, 2-18:1) | mitochondrial membrane | 4.1.1.65 | Q9UTB5 or O14333 | 22345606
DAG kinase (1-16:0, 2-16:1), ER membrane | H+ + diglyceride (1-16:0, 2-16:1) + CTP -> phosphatidate (1-16:0, 2-16:1) + CDP | erm | 2.7.1.174 | P87170 | 22345606
CDP-diacylglycerol synthase (1-16:0, 2-16:1), ER membrane | H+ + phosphatidate (1-16:0, 2-16:1) + CTP <-> diphosphate + CDP-diacylglycerol (1-16:0, 2-16:1) | erm | 2.7.7.41 | Q9P381 | 22345606
PS synthase (1-16:0, 2-16:1), ER membrane | CDP-diacylglycerol (1-16:0, 2-16:1) + L-serine -> 2 H+ + CMP + phosphatidyl-L-serine (1-16:0, 2-16:1) | erm | 2.7.8.8 | O94584 | 22345606
DAG kinase (1-16:1, 2-16:1), ER membrane | H+ + diglyceride (1-16:1, 2-16:1) + CTP -> phosphatidate (1-16:1, 2-16:1) + CDP | erm | 2.7.1.174 | P87170 | 22345606
CDP-diacylglycerol synthase (1-16:1, 2-16:1), ER membrane | H+ + phosphatidate (1-16:1, 2-16:1) + CTP <-> diphosphate + CDP-diacylglycerol (1-16:1, 2-16:1) | erm | 2.7.7.41 | Q9P381 | 22345606
PS synthase (1-16:1, 2-16:1), ER membrane | CDP-diacylglycerol (1-16:1, 2-16:1) + L-serine -> 2 H+ + CMP + phosphatidyl-L-serine (1-16:1, 2-16:1) | erm | 2.7.8.8 | O94584 | 22345606
DAG kinase (1-18:0, 2-16:1), ER membrane | H+ + diglyceride (1-18:0, 2-16:1) + CTP -> phosphatidate (1-18:0, 2-16:1) + CDP | erm | 2.7.1.174 | P87170 | 22345606
CDP-diacylglycerol synthase (1-18:0, 2-16:1), ER membrane | H+ + phosphatidate (1-18:0, 2-16:1) + CTP <-> diphosphate + CDP-diacylglycerol (1-18:0, 2-16:1) | erm | 2.7.7.41 | Q9P381 | 22345606
PS synthase (1-18:0, 2-16:1), ER membrane | CDP-diacylglycerol (1-18:0, 2-16:1) + L-serine -> 2 H+ + CMP + phosphatidyl-L-serine (1-18:0, 2-16:1) | erm | 2.7.8.8 | O94584 | 22345606
DAG kinase (1-18:1, 2-16:1), ER membrane | H+ + diglyceride (1-18:1, 2-16:1) + CTP -> phosphatidate (1-18:1, 2-16:1) + CDP | erm | 2.7.1.174 | P87170 | 22345606
CDP-diacylglycerol synthase (1-18:1, 2-16:1), ER membrane | H+ + phosphatidate (1-18:1, 2-16:1) + CTP <-> diphosphate + CDP-diacylglycerol (1-18:1, 2-16:1) | erm | 2.7.7.41 | Q9P381 | 22345606
PS synthase (1-18:1, 2-16:1), ER membrane | CDP-diacylglycerol (1-18:1, 2-16:1) + L-serine -> 2 H+ + CMP + phosphatidyl-L-serine (1-18:1, 2-16:1) | erm | 2.7.8.8 | O94584 | 22345606
DAG kinase (1-16:0, 2-18:1), ER membrane | H+ + diglyceride (1-16:0, 2-18:1) + CTP -> phosphatidate (1-16:0, 2-18:1) + CDP | erm | 2.7.1.174 | P87170 | 22345606
CDP-diacylglycerol synthase (1-16:0, 2-18:1), ER membrane | H+ + phosphatidate (1-16:0, 2-18:1) + CTP <-> diphosphate + CDP-diacylglycerol (1-16:0, 2-18:1) | erm | 2.7.7.41 | Q9P381 | 22345606
PS synthase (1-16:0, 2-18:1), ER membrane | CDP-diacylglycerol (1-16:0, 2-18:1) + L-serine -> 2 H+ + CMP + phosphatidyl-L-serine (1-16:0, 2-18:1) | erm | 2.7.8.8 | O94584 | 22345606
DAG kinase (1-16:1, 2-18:1), ER membrane | H+ + diglyceride (1-16:1, 2-18:1) + CTP -> phosphatidate (1-16:1, 2-18:1) + CDP | erm | 2.7.1.174 | P87170 | 22345606
CDP-diacylglycerol synthase (1-16:1, 2-18:1), ER membrane | H+ + phosphatidate (1-16:1, 2-18:1) + CTP <-> diphosphate + CDP-diacylglycerol (1-16:1, 2-18:1) | erm | 2.7.7.41 | Q9P381 | 22345606
PS synthase (1-16:1, 2-18:1), ER membrane | CDP-diacylglycerol (1-16:1, 2-18:1) + L-serine -> 2 H+ + CMP + phosphatidyl-L-serine (1-16:1, 2-18:1) | erm | 2.7.8.8 | O94584 | 22345606
DAG kinase (1-18:0, 2-18:1), ER membrane | H+ + diglyceride (1-18:0, 2-18:1) + CTP -> phosphatidate (1-18:0, 2-18:1) + CDP | erm | 2.7.1.174 | P87170 | 22345606
CDP-diacylglycerol synthase (1-18:0, 2-18:1), ER membrane | H+ + phosphatidate (1-18:0, 2-18:1) + CTP <-> diphosphate + CDP-diacylglycerol (1-18:0, 2-18:1) | erm | 2.7.7.41 | Q9P381 | 22345606
PS synthase (1-18:0, 2-18:1), ER membrane | CDP-diacylglycerol (1-18:0, 2-18:1) + L-serine -> 2 H+ + CMP + phosphatidyl-L-serine (1-18:0, 2-18:1) | erm | 2.7.8.8 | O94584 | 22345606
DAG kinase (1-18:1, 2-18:1), ER membrane | H+ + diglyceride (1-18:1, 2-18:1) + CTP -> phosphatidate (1-18:1, 2-18:1) + CDP | erm | 2.7.1.174 | P87170 | 22345606
CDP-diacylglycerol synthase (1-18:1, 2-18:1), ER membrane | H+ + phosphatidate (1-18:1, 2-18:1) + CTP <-> diphosphate + CDP-diacylglycerol (1-18:1, 2-18:1) | erm | 2.7.7.41 | Q9P381 | 22345606
PS synthase (1-18:1, 2-18:1), ER membrane | CDP-diacylglycerol (1-18:1, 2-18:1) + L-serine -> 2 H+ + CMP + phosphatidyl-L-serine (1-18:1, 2-18:1) | erm | 2.7.8.8 | O94584 | 22345606
ethanolaminephosphotransferase (1-16:0, 2-16:1), ER membrane | diglyceride (1-16:0, 2-16:1) + CDP-ethanolamine -> H+ + CMP + phosphatidylethanolamine (1-16:0, 2-16:1) | erm | 2.7.8.1, 2.7.8.2 | O13901 | 22345606
PE methyltransferase (1-16:0, 2-16:1), ER membrane | phosphatidylethanolamine (1-16:0, 2-16:1) + S-adenosyl-L-methionine -> H+ + S-adenosyl-L-homocysteine + phosphatidyl-N-methylethanolamine (1-16:0, 2-16:1) | erm | 2.1.1.17, 2.1.1.71 | O74787 or O74827 | 22345606
phosphatidyl-N-methylethanolamine methyltransferase (1-16:0, 2-16:1), ER membrane | S-adenosyl-L-methionine + phosphatidyl-N-methylethanolamine (1-16:0, 2-16:1) -> H+ + S-adenosyl-L-homocysteine + phosphatidyl-N,N-dimethylethanolamine (1-16:0, 2-16:1) | erm | 2.1.1.17, 2.1.1.71 | O74827 | 22345606
phosphatidyl-N,N-dimethylethanolamine methyltransferase (1-16:0, 2-16:1), ER membrane | S-adenosyl-L-methionine + phosphatidyl-N,N-dimethylethanolamine (1-16:0, 2-16:1) -> H+ + S-adenosyl-L-homocysteine + phosphatidylcholine (1-16:0, 2-16:1) | erm | 2.1.1.17, 2.1.1.71 | O74827 | 22345606
PC phospholipase B (1-16:0, 2-16:1), ER membrane | H2O + phosphatidylcholine (1-16:0, 2-16:1) -> H+ + palmitoleate + 1-acylglycerophosphocholine (16:0) | erm | 3.1.1.5 | Q9USJ4 | 22345606
LPC phospholipase B (16:0), ER membrane | H2O + 1-acylglycerophosphocholine (16:0) -> H+ + palmitate + sn-glycero-3-phosphocholine | erm | 3.1.1.5 | Q9USJ4 | 22345606
ethanolaminephosphotransferase (1-16:1, 2-16:1), ER membrane | diglyceride (1-16:1, 2-16:1) + CDP-ethanolamine -> H+ + CMP + phosphatidylethanolamine (1-16:1, 2-16:1) | erm | 2.7.8.1, 2.7.8.2 | O13901 | 22345606
PE methyltransferase (1-16:1, 2-16:1), ER membrane | S-adenosyl-L-methionine + phosphatidylethanolamine (1-16:1, 2-16:1) -> H+ + S-adenosyl-L-homocysteine + phosphatidyl-N-methylethanolamine (1-16:1, 2-16:1) | erm | 2.1.1.17, 2.1.1.71 | O74787 or O74827 | 22345606
phosphatidyl-N-methylethanolamine methyltransferase (1-16:1, 2-16:1), ER membrane | S-adenosyl-L-methionine + phosphatidyl-N-methylethanolamine (1-16:1, 2-16:1) -> H+ + S-adenosyl-L-homocysteine + phosphatidyl-N,N-dimethylethanolamine (1-16:1, 2-16:1) | erm | 2.1.1.17, 2.1.1.71 | O74827 | 22345606
phosphatidyl-N,N-dimethylethanolamine methyltransferase (1-16:1, 2-16:1), ER membrane | S-adenosyl-L-methionine + phosphatidyl-N,N-dimethylethanolamine (1-16:1, 2-16:1) -> H+ + S-adenosyl-L-homocysteine + phosphatidylcholine (1-16:1, 2-16:1) | erm | 2.1.1.17, 2.1.1.71 | O74827 | 22345606
PC phospholipase B (1-16:1, 2-16:1), ER membrane | H2O + phosphatidylcholine (1-16:1, 2-16:1) -> H+ + palmitoleate + 1-acylglycerophosphocholine (16:1) | erm | 3.1.1.5 | Q9USJ4 | 22345606
LPC phospholipase B (16:1), ER membrane | H2O + 1-acylglycerophosphocholine (16:1) -> H+ + palmitoleate + sn-glycero-3-phosphocholine | erm | 3.1.1.5 | Q9USJ4 | 22345606
ethanolaminephosphotransferase (1-18:0, 2-16:1), ER membrane | diglyceride (1-18:0, 2-16:1) + CDP-ethanolamine -> H+ + CMP + phosphatidylethanolamine (1-18:0, 2-16:1) | erm | 2.7.8.1, 2.7.8.2 | O13901 | 22345606
PE methyltransferase (1-18:0, 2-16:1), ER membrane | S-adenosyl-L-methionine + phosphatidylethanolamine (1-18:0, 2-16:1) -> H+ + S-adenosyl-L-homocysteine + phosphatidyl-N-methylethanolamine (1-18:0, 2-16:1) | erm | 2.1.1.17, 2.1.1.71 | O74787 or O74827 | 22345606
phosphatidyl-N-methylethanolamine methyltransferase (1-18:0, 2-16:1), ER membrane | S-adenosyl-L-methionine + phosphatidyl-N-methylethanolamine (1-18:0, 2-16:1) -> H+ + S-adenosyl-L-homocysteine + phosphatidyl-N,N-dimethylethanolamine (1-18:0, 2-16:1) | erm | 2.1.1.17, 2.1.1.71 | O74827 | 22345606
phosphatidyl-N,N-dimethylethanolamine methyltransferase (1-18:0, 2-16:1), ER membrane | S-adenosyl-L-methionine + phosphatidyl-N,N-dimethylethanolamine (1-18:0, 2-16:1) -> H+ + S-adenosyl-L-homocysteine + phosphatidylcholine (1-18:0, 2-16:1) | erm | 2.1.1.17, 2.1.1.71 | O74827 | 22345606
PC phospholipase B (1-18:0, 2-16:1), ER membrane | H2O + phosphatidylcholine (1-18:0, 2-16:1) -> H+ + palmitoleate + 1-acylglycerophosphocholine (18:0) | erm | 3.1.1.5 | Q9USJ4 | 22345606
LPC phospholipase B (18:0), ER membrane | H2O + 1-acylglycerophosphocholine (18:0) -> H+ + stearate + sn-glycero-3-phosphocholine | erm | 3.1.1.5 | Q9USJ4 | 22345606
ethanolaminephosphotransferase (1-18:1, 2-16:1), ER membrane | diglyceride (1-18:1, 2-16:1) + CDP-ethanolamine -> H+ + CMP + phosphatidylethanolamine (1-18:1, 2-16:1) | erm | 2.7.8.1, 2.7.8.2 | O13901 | 22345606
PE methyltransferase (1-18:1, 2-16:1), ER membrane | S-adenosyl-L-methionine + phosphatidylethanolamine (1-18:1, 2-16:1) -> H+ + S-adenosyl-L-homocysteine + phosphatidyl-N-methylethanolamine (1-18:1, 2-16:1) | erm | 2.1.1.17, 2.1.1.71 | O74787 or O74827 | 22345606
phosphatidyl-N-methylethanolamine methyltransferase (1-18:1, 2-16:1), ER membrane | S-adenosyl-L-methionine + phosphatidyl-N-methylethanolamine (1-18:1, 2-16:1) -> H+ + S-adenosyl-L-homocysteine + phosphatidyl-N,N-dimethylethanolamine (1-18:1, 2-16:1) | erm | 2.1.1.17, 2.1.1.71 | O74827 | 22345606
phosphatidyl-N,N-dimethylethanolamine methyltransferase (1-18:1, 2-16:1), ER membrane | S-adenosyl-L-methionine + phosphatidyl-N,N-dimethylethanolamine (1-18:1, 2-16:1) -> H+ + S-adenosyl-L-homocysteine + phosphatidylcholine (1-18:1, 2-16:1) | erm | 2.1.1.17, 2.1.1.71 | O74827 | 22345606
PC phospholipase B (1-18:1, 2-16:1), ER membrane | H2O + phosphatidylcholine (1-18:1, 2-16:1) -> H+ + palmitoleate + 1-acylglycerophosphocholine (18:1) | erm | 3.1.1.5 | Q9USJ4 | 22345606
LPC phospholipase B (18:1), ER membrane | H2O + 1-acylglycerophosphocholine (18:1) -> H+ + oleate + sn-glycero-3-phosphocholine | erm | 3.1.1.5 | Q9USJ4 | 22345606
ethanolaminephosphotransferase (1-16:0, 2-18:1), ER membrane | diglyceride (1-16:0, 2-18:1) + CDP-ethanolamine -> H+ + CMP + phosphatidylethanolamine (1-16:0, 2-18:1) | erm | 2.7.8.1, 2.7.8.2 | O13901 | 22345606
PE methyltransferase (1-16:0, 2-18:1), ER membrane | S-adenosyl-L-methionine + phosphatidylethanolamine (1-16:0, 2-18:1) -> H+ + S-adenosyl-L-homocysteine + phosphatidyl-N-methylethanolamine (1-16:0, 2-18:1) | erm | 2.1.1.17, 2.1.1.71 | O74787 or O74827 | 22345606
phosphatidyl-N-methylethanolamine methyltransferase (1-16:0, 2-18:1), ER membrane | S-adenosyl-L-methionine + phosphatidyl-N-methylethanolamine (1-16:0, 2-18:1) -> H+ + S-adenosyl-L-homocysteine + phosphatidyl-N,N-dimethylethanolamine (1-16:0, 2-18:1) | erm | 2.1.1.17, 2.1.1.71 | O74827 | 22345606
phosphatidyl-N,N-dimethylethanolamine methyltransferase (1-16:0, 2-18:1), ER membrane | S-adenosyl-L-methionine + phosphatidyl-N,N-dimethylethanolamine (1-16:0, 2-18:1) -> H+ + S-adenosyl-L-homocysteine + phosphatidylcholine (1-16:0, 2-18:1) | erm | 2.1.1.17, 2.1.1.71 | O74827 | 22345606
PC phospholipase B (1-16:0, 2-18:1), ER membrane | H2O + phosphatidylcholine (1-16:0, 2-18:1) -> H+ + oleate + 1-acylglycerophosphocholine (16:0) | erm | 3.1.1.5 | Q9USJ4 | 22345606
ethanolaminephosphotransferase (1-16:1, 2-18:1), ER membrane | diglyceride (1-16:1, 2-18:1) + CDP-ethanolamine -> H+ + CMP + phosphatidylethanolamine (1-16:1, 2-18:1) | erm | 2.7.8.1, 2.7.8.2 | O13901 | 22345606
PE methyltransferase (1-16:1, 2-18:1), ER membrane | S-adenosyl-L-methionine + phosphatidylethanolamine (1-16:1, 2-18:1) -> H+ + S-adenosyl-L-homocysteine + phosphatidyl-N-methylethanolamine (1-16:1, 2-18:1) | erm | 2.1.1.17, 2.1.1.71 | O74787 or O74827 | 22345606
phosphatidyl-N-methylethanolamine methyltransferase (1-16:1, 2-18:1), ER membrane | S-adenosyl-L-methionine + phosphatidyl-N-methylethanolamine (1-16:1, 2-18:1) -> H+ + S-adenosyl-L-homocysteine + phosphatidyl-N,N-dimethylethanolamine (1-16:1, 2-18:1) | erm | 2.1.1.17, 2.1.1.71 | O74827 | 22345606
phosphatidyl-N,N-dimethylethanolamine methyltransferase (1-16:1, 2-18:1), ER membrane | S-adenosyl-L-methionine + phosphatidyl-N,N-dimethylethanolamine (1-16:1, 2-18:1) -> H+ + S-adenosyl-L-homocysteine + phosphatidylcholine (1-16:1, 2-18:1) | erm | 2.1.1.17, 2.1.1.71 | O74827 | 22345606
PC phospholipase B (1-16:1, 2-18:1), ER membrane | H2O + phosphatidylcholine (1-16:1, 2-18:1) -> H+ + oleate + 1-acylglycerophosphocholine (16:1) | erm | 3.1.1.5 | Q9USJ4 | 22345606
ethanolaminephosphotransferase (1-18:0, 2-18:1), ER membrane | diglyceride (1-18:0, 2-18:1) + CDP-ethanolamine -> H+ + CMP + phosphatidylethanolamine (1-18:0, 2-18:1) | erm | 2.7.8.1, 2.7.8.2 | O13901 | 22345606
PE methyltransferase (1-18:0, 2-18:1), ER membrane | S-adenosyl-L-methionine + phosphatidylethanolamine (1-18:0, 2-18:1) -> H+ + S-adenosyl-L-homocysteine + phosphatidyl-N-methylethanolamine (1-18:0, 2-18:1) | erm | 2.1.1.17, 2.1.1.71 | O74787 or O74827 | 22345606
phosphatidyl-N-methylethanolamine methyltransferase (1-18:0, 2-18:1), ER membrane | S-adenosyl-L-methionine + phosphatidyl-N-methylethanolamine (1-18:0, 2-18:1) -> H+ + S-adenosyl-L-homocysteine + phosphatidyl-N,N-dimethylethanolamine (1-18:0, 2-18:1) | erm | 2.1.1.17, 2.1.1.71 | O74827 | 22345606
phosphatidyl-N,N-dimethylethanolamine methyltransferase (1-18:0, 2-18:1), ER membrane | S-adenosyl-L-methionine + phosphatidyl-N,N-dimethylethanolamine (1-18:0, 2-18:1) -> H+ + S-adenosyl-L-homocysteine + phosphatidylcholine (1-18:0, 2-18:1) | erm | 2.1.1.17, 2.1.1.71 | O74827 | 22345606
PC phospholipase B (1-18:0, 2-18:1), ER membrane | H2O + phosphatidylcholine (1-18:0, 2-18:1) -> H+ + oleate + 1-acylglycerophosphocholine (18:0) | erm | 3.1.1.5 | Q9USJ4 | 22345606
ethanolaminephosphotransferase (1-18:1, 2-18:1), ER membrane | diglyceride (1-18:1, 2-18:1) + CDP-ethanolamine -> H+ + CMP + phosphatidylethanolamine (1-18:1, 2-18:1) | erm | 2.7.8.1, 2.7.8.2 | O13901 | 22345606
PE methyltransferase (1-18:1, 2-18:1), ER membrane | S-adenosyl-L-methionine + phosphatidylethanolamine (1-18:1, 2-18:1) -> H+ + S-adenosyl-L-homocysteine + phosphatidyl-N-methylethanolamine (1-18:1, 2-18:1) | erm | 2.1.1.17, 2.1.1.71 | O74787 or O74827 | 22345606
phosphatidyl-N-methylethanolamine methyltransferase (1-18:1, 2-18:1), ER membrane | S-adenosyl-L-methionine + phosphatidyl-N-methylethanolamine (1-18:1, 2-18:1) -> H+ + S-adenosyl-L-homocysteine + phosphatidyl-N,N-dimethylethanolamine (1-18:1, 2-18:1) | erm | 2.1.1.17, 2.1.1.71 | O74827 | 22345606
phosphatidyl-N,N-dimethylethanolamine methyltransferase (1-18:1, 2-18:1), ER membrane | S-adenosyl-L-methionine + phosphatidyl-N,N-dimethylethanolamine (1-18:1, 2-18:1) -> H+ + S-adenosyl-L-homocysteine + phosphatidylcholine (1-18:1, 2-18:1) | erm | 2.1.1.17, 2.1.1.71 | O74827 | 22345606
PC phospholipase B (1-18:1, 2-18:1), ER membrane | H2O + phosphatidylcholine (1-18:1, 2-18:1) -> H+ + oleate + 1-acylglycerophosphocholine (18:1) | erm | 3.1.1.5 | Q9USJ4 | 22345606
cholinephosphotransferase (1-16:0, 2-16:1), ER membrane | diglyceride (1-16:0, 2-16:1) + CDP-choline -> H+ + CMP + phosphatidylcholine (1-16:0, 2-16:1) | erm | 2.7.8.1, 2.7.8.2 | O13901 | 22345606
cholinephosphotransferase (1-16:1, 2-16:1), ER membrane | diglyceride (1-16:1, 2-16:1) + CDP-choline -> H+ + CMP + phosphatidylcholine (1-16:1, 2-16:1) | erm | 2.7.8.1, 2.7.8.2 | O13901 | 22345606
cholinephosphotransferase (1-18:0, 2-16:1), ER membrane | diglyceride (1-18:0, 2-16:1) + CDP-choline -> H+ + CMP + phosphatidylcholine (1-18:0, 2-16:1) | erm | 2.7.8.1, 2.7.8.2 | O13901 | 22345606

Subsystem: Glycerophospholipid metabolism